Organism: Homo sapiens
Category: Metabolic

Description:
A triglyceride (TG, triacylglycerol, TAG, or triacylglyceride) is an ester derived from glycerol and three fatty acids. Triglycerides are the main constituents of body fat in humans and other animals, as well as vegetable fat. They are also present in the blood to enable the bidirectional transference of adipose fat and blood glucose from the liver, and are a major component of human skin oils. (Wikipedia) De novo biosynthesis of triglycerides is also known as the phosphatidic acid pathway, and it is mainly associated with the liver and adipose tissue. All membrane-localized enzymes are coloured dark green in the image. First, dihydroxyacetone phosphate (or glycerone phosphate) from glycolysis is used by the cytosolic enzyme glycerol-3-phosphate dehydrogenase [NAD(+)] to synthesize sn-glycerol 3-phosphate. Second, the mitochondrial outer membrane enzyme glycerol-3-phosphate acyltransferase esterifies an acyl-group to the sn-1 position of sn-glycerol 3-phosphate to form 1-acyl-sn-glycerol 3-phosphate (lysophosphatidic acid or LPA). The next three steps are localized to the endoplasmic reticulum membrane. The enzyme 1-acyl-sn-glycerol-3-phosphate acyltransferase converts LPA into phosphatidic acid (1,2-diacyl-sn-glycerol 3-phosphate) by esterifying an acyl-group to the sn-2 position of the glycerol backbone. Next, magnesium-dependent phosphatidate phosphatase catalyzes the conversion of phosphatidic acid into diacylglycerol. Last, the enzyme diacylglycerol O-acyltransferase synthesizes triacylglycerol from diacylglycerol and a fatty acyl-CoA.

Reactions:
1. NADH + Dihydroxyacetone phosphate + Hydrogen Ion => NAD + Glycerol 3-phosphate; catalysed by Glycerol-3-phosphate dehydrogenase [NAD(+)], cytoplasmic (GPD1)
2. Isoeicosanoyl-CoA + Glycerol 3-phosphate => Coenzyme A + LPA(i-20:0/0:0); catalysed by Glycerol-3-phosphate acyltransferase 1, mitochondrial (GPAM)
3. LPA(i-20:0/0:0) + Octanoyl-CoA => Coenzyme A + PA(i-20:0/8:0); catalysed by 1-acyl-sn-glycerol-3-phosphate acyltransferase alpha (AGPAT1)
4. Water + PA(i-20:0/8:0) => DG(i-20:0/8:0/0:0) + Phosphate; catalysed by Phosphatidate phosphatase LPIN1 (LPIN1)
5. DG(i-20:0/8:0/0:0) + Docosanoyl-CoA => Coenzyme A + TG(i-20:0/8:0/22:0); catalysed by Diacylglycerol O-acyltransferase 1 (DGAT1)

Linked pathways:
Glycolysis via Dihydroxyacetone phosphate

Proteins:
Glycerol-3-phosphate acyltransferase 1, mitochondrial (GPAM, Q9HCL2); Glycerol-3-phosphate dehydrogenase [NAD(+)], cytoplasmic (GPD1, P21695); 1-acyl-sn-glycerol-3-phosphate acyltransferase alpha (AGPAT1, Q99943); Diacylglycerol O-acyltransferase 1 (DGAT1, O75907); Phosphatidate phosphatase LPIN1 (LPIN1, Q14693)

Metabolites:
Coenzyme A; DG(i-20:0/8:0/0:0); Dihydroxyacetone phosphate; Docosanoyl-CoA; Glycerol 3-phosphate; Hydrogen Ion; Isoeicosanoyl-CoA; LPA(i-20:0/0:0); NAD; NADH; Octanoyl-CoA; PA(i-20:0/8:0); Phosphate; TG(i-20:0/8:0/22:0); Water

References:
PMID 18238778, PMID 21873652, PMID 16214399, PMID 8944226, PMID 24549054, PMID 7772607, PMID 14702039, PMID 17974005

Pathway: De Novo Triacylglycerol Biosynthesis TG(i-20:0/8:0/22:0) (SMP0040196, PW041100)